UTI89 (PaulineGHG/aucomana): L-phenylalanine biosynthesis I
Organism: an organism or community that the file does not name
3 reactions and 8 genes.

reaction | equation | compartment | EC | gene rule | PMID
CHORISMATEMUT-RXN: bifunctional chorismate mutase/prephenate dehydratase | chorismate <-> prephenate | cytosol | - | (UTI89_C2933) or (UTI89_C2932) | -
PREPHENATEDEHYDRAT-RXN: bifunctional chorismate mutase/prephenate dehydratase | H+ + prephenate <-> 3-phenyl-2-oxopropanoate + H2O + CO2 | cytosol | - | (UTI89_C2933) or (UTI89_C2932) | -
RXN-10814: putative aminotransferase | L-phenylalanine + 2-oxoglutarate <-> 3-phenyl-2-oxopropanoate + L-glutamate | cytosol | - | (UTI89_C4629) or (UTI89_C0976) or (UTI89_C1000) or (UTI89_C2711) or (UTI89_C2572) or (UTI89_C1658) | -

Genes: UTI89_C2933, UTI89_C2932, UTI89_C4629, UTI89_C0976, UTI89_C1000, UTI89_C2711, UTI89_C2572, UTI89_C1658